Microbial metabolism in diverse environments - Entomospira nematocerorum
KEGG pathway enem01120
Organism: Entomospira nematocerorum (Prokaryotes > Bacteria > Spirochaetota > Entomospira)
Derived from the reference map by orthology, which does not show that the pathway is active here.
Only part of this genome's gene assignments is listed here.
Class: Pathway map

## Pentose phosphate pathway, non-oxidative phase, fructose-6P => ribose-5P (module M00007, partly present)
1) D-Fructose 6-phosphate + D-Glyceraldehyde 3-phosphate <=> D-Erythrose 4-phosphate + D-Xylulose 5-phosphate (R01067, EC 2.2.1.1). Catalysed by transketolase: tkt (PVA44_00325).
2) D-Erythrose 4-phosphate + D-Fructose 6-phosphate <=> Sedoheptulose 7-phosphate + D-Glyceraldehyde 3-phosphate. Reaction R08575.
3) Sedoheptulose 7-phosphate + D-Glyceraldehyde 3-phosphate <=> D-Ribose 5-phosphate + D-Xylulose 5-phosphate (R01641, EC 2.2.1.1). Catalysed by transketolase: tkt.
4) D-Xylulose 5-phosphate <=> D-Ribulose 5-phosphate. D-Ribulose 5-phosphate <=> D-Xylulose 5-phosphate (R01529, EC 5.1.3.1). Catalysed by ribulose-phosphate 3-epimerase: rpe (PVA44_00950).
5) D-Ribulose 5-phosphate <=> D-Ribose 5-phosphate. D-Ribose 5-phosphate <=> D-Ribulose 5-phosphate (R01056, EC 5.3.1.6). Catalysed by ribose 5-phosphate isomerase B: rpiB (PVA44_02040).

## Further reactions
Acetyl-CoA <=> Pyruvate. 2 Reduced ferredoxin + Acetyl-CoA + CO2 + 2 H+ <=> 2 Oxidized ferredoxin + Pyruvate + CoA (R01196, EC 1.2.7.1). Catalysed by pyruvate-ferredoxin/flavodoxin oxidoreductase: nifJ (PVA44_01865).
Acetyl-CoA <=> Pyruvate. Pyruvate + CoA + Oxidized flavodoxin <=> Acetyl-CoA + CO2 + Reduced flavodoxin (R10866, EC 1.2.8.1). Catalysed by pyruvate-ferredoxin/flavodoxin oxidoreductase: nifJ.
3-Phospho-D-glyceroyl phosphate <=> D-Glyceraldehyde 3-phosphate. D-Glyceraldehyde 3-phosphate + Orthophosphate + NAD+ <=> 3-Phospho-D-glyceroyl phosphate + NADH + H+ (R01061, EC 1.2.1.12). Catalysed by glyceraldehyde 3-phosphate dehydrogenase (phosphorylating): gap (PVA44_04520).
D-Glyceraldehyde 3-phosphate <=> Glycerone phosphate (R01015, EC 5.3.1.1). Catalysed by triosephosphate isomerase (TIM): tpiA (PVA44_03975).
2-Phospho-D-glycerate <=> Phosphoenolpyruvate. 2-Phospho-D-glycerate <=> Phosphoenolpyruvate + H2O (R00658, EC 4.2.1.11). Catalysed by enolase 1/2/3: eno (PVA44_06525).
Acetyl phosphate <=> Acetyl-CoA. Acetyl-CoA + Orthophosphate <=> CoA + Acetyl phosphate (R00230, EC 2.3.1.8). Catalysed by phosphate acetyltransferase: pta (PVA44_05525).
2-Dehydro-3-deoxy-6-phospho-D-gluconate <=> Pyruvate + D-Glyceraldehyde 3-phosphate. 2-Dehydro-3-deoxy-6-phospho-D-gluconate <=> D-Glyceraldehyde 3-phosphate + Pyruvate (R05605, EC 4.1.2.14). Catalysed by 2-dehydro-3-deoxyphosphogluconate aldolase / (4S)-4-hydroxy-2-oxoglutarate aldolase: eda (PVA44_05625).
D-Fructose 6-phosphate <=> D-Fructose 1,6-bisphosphate. ATP + D-Fructose 6-phosphate <=> ADP + D-Fructose 1,6-bisphosphate (R00756, EC 2.7.1.11). Catalysed by 6-phosphofructokinase 1: PVA44_01905.
Pyruvate <=> Phosphoenolpyruvate. ATP + Pyruvate <=> ADP + Phosphoenolpyruvate (R00200, EC 2.7.1.40). Catalysed by pyruvate kinase: pyk (PVA44_03820).
L-Glutamate <=> L-Glutamyl-tRNA(Glu). tRNA(Glu) + L-Glutamate + ATP <=> L-Glutamyl-tRNA(Glu) + Diphosphate + AMP (R05578, EC 6.1.1.17). Catalysed by glutamyl-tRNA synthetase: gltX (PVA44_06135).
3-Phospho-D-glycerate <=> 3-Phosphonooxypyruvate. 3-Phospho-D-glycerate + NAD+ <=> 3-Phosphonooxypyruvate + NADH + H+ (R01513, EC 1.1.1.95). Catalysed by D-3-phosphoglycerate dehydrogenase / 2-oxoglutarate reductase: PVA44_01335.
D-Fructose 6-phosphate <=> D-Fructose 1,6-bisphosphate. Diphosphate + D-Fructose 6-phosphate <=> Orthophosphate + D-Fructose 1,6-bisphosphate (R00764, EC 2.7.1.90). Catalysed by diphosphate-dependent phosphofructokinase: PVA44_03605.
D-Ribose 5-phosphate <=> 5-Phospho-alpha-D-ribose 1-diphosphate. ATP + D-Ribose 5-phosphate <=> AMP + 5-Phospho-alpha-D-ribose 1-diphosphate (R01049, EC 2.7.6.1). Catalysed by ribose-phosphate pyrophosphokinase: prs (PVA44_02050).
2-Phospho-D-glycerate <=> 3-Phospho-D-glycerate (R01518, EC 5.4.2.12). Catalysed by 2,3-bisphosphoglycerate-independent phosphoglycerate mutase: gpmI (PVA44_04655).
2-Dehydro-3-deoxy-D-gluconate <=> (4S)-4,6-Dihydroxy-2,5-dioxohexanoate. 2-Dehydro-3-deoxy-D-gluconate + NAD+ <=> (4S)-4,6-Dihydroxy-2,5-dioxohexanoate + NADH + H+ (R01542, EC 1.1.1.127). Catalysed by 2-dehydro-3-deoxy-D-gluconate 5-dehydrogenase: kduD (PVA44_05620).
beta-D-Glucose <=> beta-D-Glucose 6-phosphate. ATP + beta-D-Glucose <=> ADP + beta-D-Glucose 6-phosphate (R01600, EC 2.7.1.1). Catalysed by hexokinase: PVA44_06975.
alpha-D-Glucose <=> alpha-D-Glucose 6-phosphate. ATP + alpha-D-Glucose <=> ADP + alpha-D-Glucose 6-phosphate (R01786, EC 2.7.1.1). Catalysed by hexokinase: PVA44_06975.
Butanoyl-CoA <=> Crotonoyl-CoA. Butanoyl-CoA + FAD <=> FADH2 + Crotonoyl-CoA (R01175, EC 1.3.8.1). Catalysed by butyryl-CoA dehydrogenase: PVA44_05870.
myo-Inositol <=> 2,4,6/3,5-Pentahydroxycyclohexanone. myo-Inositol + NAD+ <=> 2,4,6/3,5-Pentahydroxycyclohexanone + NADH + H+ (R01183, EC 1.1.1.18). Catalysed by myo-inositol 2-dehydrogenase / D-chiro-inositol 1-dehydrogenase: iolG (PVA44_07290), iolG (PVA44_07305).
2,4,6/3,5-Pentahydroxycyclohexanone <=> 3D-3,5/4-Trihydroxycyclohexane-1,2-dione. 2,4,6/3,5-Pentahydroxycyclohexanone <=> 3D-3,5/4-Trihydroxycyclohexane-1,2-dione + H2O (R02782, EC 4.2.1.44). Catalysed by inosose dehydratase: iolE (PVA44_07300).
2-Deoxy-5-keto-D-gluconic acid <=> 2-Deoxy-5-keto-D-gluconic acid 6-phosphate. 2-Deoxy-5-keto-D-gluconic acid + ATP <=> 2-Deoxy-5-keto-D-gluconic acid 6-phosphate + ADP (R05661, EC 2.7.1.92). Catalysed by 5-dehydro-2-deoxygluconokinase: iolC (PVA44_07325).
D-Allose 6-phosphate <=> D-Allulose 6-phosphate (R09030, EC 5.3.1.6). Catalysed by ribose 5-phosphate isomerase B: rpiB.
1D-chiro-Inositol <=> 1-Keto-D-chiro-inositol. 1D-chiro-Inositol + NAD+ <=> 1-Keto-D-chiro-inositol + NADH + H+ (R09951, EC 1.1.1.369). Catalysed by myo-inositol 2-dehydrogenase / D-chiro-inositol 1-dehydrogenase: iolG.

## Modules complete in this genome
Phosphate acetyltransferase-acetate kinase pathway, acetyl-CoA => acetate (M00579)
